Andres (Talon-Jost/SynCom): coumarin biosynthesis (via 2-coumarate)
Organism: an organism or community that the file does not name
15 reactions and 1 gene.

reaction | equation | compartment | EC | gene rule | PMID
cellobiose glucohydrolase | H2O + CELB → 2 beta-D-Glucose | cytosol | 3.2.1.21 | gnl_DSMZ_unitig_0_quiver_consensus_1544705_1542531 | -
cellobiose glucohydrolase | H2O + CELB → 2 D-Glucose | cytosol | 3.2.1.21 | gnl_DSMZ_unitig_0_quiver_consensus_1544705_1542531 | -
beta-glucosidase (methyl-alpha-D-glucoside) | H2O + alpha-Methyl-D-glucoside ⇌ D-Glucose + Methanol | cytosol | 3.2.1.21 | gnl_DSMZ_unitig_0_quiver_consensus_1544705_1542531 | -
beta-glucosidase | H2O + beta-Methylglucoside ⇌ D-Glucose + Methanol | cytosol | 3.2.1.21 | gnl_DSMZ_unitig_0_quiver_consensus_1544705_1542531 | -
beta-D-Glucosyl-2-coumarinate glucohydrolase | H2O + beta-D-Glucosyl-2-coumarinate → D-Glucose + 2-Coumarinate | cytosol | 3.2.1.21 | gnl_DSMZ_unitig_0_quiver_consensus_1544705_1542531 | -
D-Glucoside glucohydrolase | H2O + D-Glucoside → D-Glucose + ROH | cytosol | 3.2.1.21 | gnl_DSMZ_unitig_0_quiver_consensus_1544705_1542531 | -
Cyanoglycoside glucohydrolase | H2O + Cyanoglycoside → D-Glucose + Cyanohydrin | cytosol | 3.2.1.21 | gnl_DSMZ_unitig_0_quiver_consensus_1544705_1542531 | -
cellobiose glucohydrolase | H2O + beta-Cellobiose → 2 beta-D-Glucose | cytosol | 3.2.1.21 | gnl_DSMZ_unitig_0_quiver_consensus_1544705_1542531 | -
cellobiose glucohydrolase | H2O + alpha-Cellobiose → 2 ALPHA-D-GLUCOSE | cytosol | 3.2.1.21 | gnl_DSMZ_unitig_0_quiver_consensus_1544705_1542531 | -
Cyanoglycoside glucohydrolase | H2O + Cyanoglycoside → beta-D-Glucose + Cyanohydrin | cytosol | 3.2.1.21 | gnl_DSMZ_unitig_0_quiver_consensus_1544705_1542531 | -
Cyanoglycoside glucohydrolase | H2O + Cyanoglycoside → Cyanohydrin + ALPHA-D-GLUCOSE | cytosol | 3.2.1.21 | gnl_DSMZ_unitig_0_quiver_consensus_1544705_1542531 | -
beta-D-Glucosyl-2-coumarinate glucohydrolase | H2O + beta-D-Glucosyl-2-coumarinate → beta-D-Glucose + 2-Coumarinate | cytosol | 3.2.1.21 | gnl_DSMZ_unitig_0_quiver_consensus_1544705_1542531 | -
beta-D-Glucosyl-2-coumarinate glucohydrolase | H2O + beta-D-Glucosyl-2-coumarinate → 2-Coumarinate + ALPHA-D-GLUCOSE | cytosol | 3.2.1.21 | gnl_DSMZ_unitig_0_quiver_consensus_1544705_1542531 | -
1,4-beta-D-Glucan glucohydrolase | H2O + Cellulose → beta-D-Glucose | cytosol | 3.2.1.21 | gnl_DSMZ_unitig_0_quiver_consensus_1544705_1542531 | -
Extracellular cellulose degradation | 499 H2O + Cellulose-e0 → 500 D-Glucose | extracellular space | 3.2.1.21 | gnl_DSMZ_unitig_0_quiver_consensus_1544705_1542531 | -